One subsystem of Nostoc-punctiforme (paromita98/RECONSTRUCTION-OF-GENOME-SCALE-METABOLIC-MODEL), a genome-scale metabolic model of Nostoc punctiforme: 5 reactions and 3 genes.

1. Propanoate:CoA ligase (AMP-forming), EC 6.2.1.17
   ATP + CoA + Propionate -> PPi + H+ + AMP + Propionyl-CoA  (cytosol)
   Genes: NC_010628_1_7747353_7745485

2. propanoyl-CoA:oxaloacetate C-propanoyltransferase (thioester-hydrolysing, 1-carboxyethyl-forming), EC 2.3.3.5, 4.1.3.31
   H2O + Oxaloacetate + Propionyl-CoA -> H+ + CoA + 2-Methylcitrate  (cytosol)
   Genes: NC_010628_1_6942510_6941401

3. ATP:propanoate adenylyltransferase, EC 6.2.1.17
   ATP + Propionate -> PPi + Propionyladenylate  (cytosol)
   Genes: NC_010628_1_7747353_7745485

4. Propionyladenylate:CoA propionyltransferase, EC 6.2.1.17
   CoA + Propionyladenylate -> H+ + AMP + Propionyl-CoA  (cytosol)
   Genes: NC_010628_1_7747353_7745485

5. (2S,3R)-3-Hydroxybutane-1,2,3-tricarboxylate hydro-lyase, EC 4.2.1.99
   Methylisocitrate <-> H2O + cis-2-Methylaconitate  (cytosol)
   Genes: NC_010628_1_2352457_2355111

Genes: NC_010628_1_7747353_7745485, NC_010628_1_6942510_6941401, NC_010628_1_2352457_2355111

Subsystem: 2-methylcitrate cycle II